Pathway: Sulfur metabolism - Blattabacterium sp. (Blaberus giganteus)
KEGG pathway bbg00920
Organism: Blattabacterium sp. (Blaberus giganteus) (Prokaryotes > Bacteria > Bacteroidota > Blattabacterium)
The steps and any description are KEGG's general ones. This genome's genes are matched to them by orthology.
Class: Metabolism > Energy metabolism

Sulfur is an essential element for life and the metabolism of organic sulfur compounds plays an important role in the global sulfur cycle. Sulfur occurs in various oxidation states ranging from +6 in sulfate to -2 in sulfide (H2S). Sulfate reduction can occur in both an energy consuming assimilatory pathway and an energy producing dissimilatory pathway. The assimilatory pathway, which is found in a wide range of organisms, produces reduced sulfur compounds for the biosynthesis of S-containing amino acids and does not lead to direct excretion of sulfide. In the dissimilatory pathway, which is restricted to obligatory anaerobic bacterial and archaeal lineages, sulfate (or sulfur) is the terminal electron acceptor of the respiratory chain producing large quantities of inorganic sulfide. Both pathways start from the activation of sulfate by reaction with ATP to form adenylyl sulfate (APS). In the assimilatory pathway APS is converted to 3'-phosphoadenylyl sulfate (PAPS) and then reduced to sulfite, and sulfite is further reduced to sulfide by the assimilatory sulfite reductase. In the dissimilatory pathway APS is directly reduced to sulfite, and sulfite is further reduced to sulfide by the dissimilatory sulfite reductase. The capacity for oxidation of sulfur is quite widespread among bacteria and archaea, comprising phototrophs and chemolithoautotrophs. The SOX (sulfur-oxidation) system is a well-known sulfur oxidation pathway and is found in both photosynthetic and non-photosynthetic sulfur-oxidizing bacteria. Green sulfur bacteria and purple sulfur bacteria carry out anoxygenic photosynthesis with reduced sulfur compounds such as sulfide and elemental sulfur, as well as thiosulfate (in some species with the SOX system), as the electron donor for photoautotrophic growth. In some chemolithoautotrophic sulfur oxidizers (such as Thiobacillus denitrificans), it has been suggested that dissimilatory sulfur reduction enzymes operate in the reverse direction, forming a sulfur oxidation pathway from sulfite to APS and then to sulfate.

Cysteine biosynthesis, serine => cysteine (module M00021, complete in this genome)
1) L-Serine => O-Acetyl-L-serine. L-Serine + Acetyl-CoA <=> O-Acetyl-L-serine + CoA (R00586, EC 2.3.1.30). Catalysed by serine O-acetyltransferase: cysE (BGIGA_354).
2) O-Acetyl-L-serine + Hydrogen sulfide => L-Cysteine. O-Acetyl-L-serine + Hydrogen sulfide <=> L-Cysteine + Acetate (R00897, EC 2.5.1.47). Catalysed by cysteine synthase: cysK (BGIGA_353).

Further reactions
Sulfite <=> Hydrogen sulfide. Hydrogen sulfide + 3 NADP+ + 3 H2O <=> Sulfite + 3 NADPH + 3 H+ (R00858, EC 1.8.1.2). Catalysed by sulfite reductase (NADPH) flavoprotein alpha-component: cysJ (BGIGA_352).
3'-Phosphoadenylyl sulfate => Adenylyl sulfate. 3'-Phosphoadenylyl sulfate + H2O <=> Adenylyl sulfate + Orthophosphate (R00508, EC 3.1.3.7). Catalysed by bifunctional oligoribonuclease and PAP phosphatase NrnA: BGIGA_166.

Modules complete in this genome
Cysteine biosynthesis, serine => cysteine (M00021)
